# Cardiolipin Biosynthesis CL(18:1(9Z)/18:1(9Z)/18:1(9Z)/22:5(4Z,7Z,10Z,13Z,16Z)) (SMP0094514, PW095535)

Organism: Rattus norvegicus
Category: Metabolic

## Description
Cardiolipin (CL) is an important component of the inner mitochondrial membrane where it constitutes about 20% of the total lipid composition. It is essential for the optimal function of numerous enzymes that are involved in mitochondrial energy metabolism (Wikipedia). Cardiolipin biosynthesis occurs mainly in the mitochondria, but there also exists an alternative synthesis route for CDP-diacylglycerol that takes place in the endoplasmic reticulum. This second route may supplement this pathway. All membrane-localized enzymes are coloured dark green in the image. First, dihydroxyacetone phosphate (or glycerone phosphate) from glycolysis is used by the cytosolic enzyme glycerol-3-phosphate dehydrogenase [NAD(+)] to synthesize sn-glycerol 3-phosphate. Second, the mitochondrial outer membrane enzyme glycerol-3-phosphate acyltransferase esterifies an acyl-group to the sn-1 position of sn-glycerol 3-phosphate to form 1-acyl-sn-glycerol 3-phosphate (lysophosphatidic acid or LPA). Third, the enzyme 1-acyl-sn-glycerol-3-phosphate acyltransferase converts LPA into phosphatidic acid (PA or 1,2-diacyl-sn-glycerol 3-phosphate) by esterifying an acyl-group to the sn-2 position of the glycerol backbone. PA is then transferred to the inner mitochondrial membrane to continue cardiolipin synthesis. Fourth, magnesium-dependent phosphatidate cytidylyltransferase catalyzes the conversion of PA into CDP-diacylglycerol. Fifth, CDP-diacylglycerol--glycerol-3-phosphate 3-phosphatidyltransferase synthesizes phosphatidylglycerophosphate (PGP). Sixth, phosphatidylglycerophosphatase and protein-tyrosine phosphatase dephosphorylates PGP to form phosphatidylglycerol (PG). Last, cardiolipin synthase catalyzes the synthesis of cardiolipin by transferring a phosphatidyl group from a second CDP-diacylglycerol to PG. It requires a divalent metal cation cofactor.

## Reactions
1. NADH + Dihydroxyacetone phosphate + Hydrogen Ion => NAD + Glycerol 3-phosphate; enzyme: Glycerol-3-phosphate dehydrogenase [NAD(+)], cytoplasmic (Gpd1l)
2. Oleoyl-CoA + Glycerol 3-phosphate => Coenzyme A + LPA(18:1(9Z)/0:0); enzyme: Glycerol-3-phosphate acyltransferase 2, mitochondrial (Gpat2)
3. LPA(18:1(9Z)/0:0) + Oleoyl-CoA => Coenzyme A + PA(18:1(9Z)/18:1(9Z)); enzyme: 1-acylglycerol-3-phosphate O-acyltransferase 1
4. Transport: PA(18:1(9Z)/18:1(9Z)) [Mitochondrial Outer Membrane] => PA(18:1(9Z)/18:1(9Z)) [Mitochondrial Inner Membrane]
5. Cytidine triphosphate + PA(18:1(9Z)/18:1(9Z)) => CDP-DG(18:1(9Z)/18:1(9Z)) + Pyrophosphate; enzyme: Phosphatidate cytidylyltransferase (Cds2); EC 2.7.7.41
6. CDP-DG(18:1(9Z)/18:1(9Z)) + Glycerol 3-phosphate => Cytidine monophosphate + PGP(18:1(9Z)/18:1(9Z)); enzyme: CDP-diacylglycerol--glycerol-3-phosphate 3-phosphatidyltransferase (Pgs1); EC 2.7.8.5
7. Water + PGP(18:1(9Z)/18:1(9Z)) => PG(18:1(9Z)/18:1(9Z)) + Phosphate; enzyme: Phosphatidylglycerophosphatase and protein-tyrosine phosphatase 1 (Ptpmt1)
8. PG(18:1(9Z)/18:1(9Z)) + CDP-DG(18:1(9Z)/22:5(4Z,7Z,10Z,13Z,16Z)) => Cytidine monophosphate + CL(18:1(9Z)/18:1(9Z)/18:1(9Z)/22:5(4Z,7Z,10Z,13Z,16Z)); enzyme: Cardiolipin synthase (CMP-forming) (Crls1)

## Linked pathways
Glycolysis via Dihydroxyacetone phosphate

## Proteins
Phosphatidate cytidylyltransferase (Cds2, G3V8W2); Phosphatidylglycerophosphatase and protein-tyrosine phosphatase 1 (Ptpmt1, G3V7B6); CDP-diacylglycerol--glycerol-3-phosphate 3-phosphatidyltransferase (Pgs1, D4A5W8); Cardiolipin synthase (CMP-forming) (Crls1, Q5U2V5); Glycerol-3-phosphate dehydrogenase [NAD(+)] (Gpd1l, D3ZAP9); Glycerol-3-phosphate acyltransferase 2, mitochondrial (Gpat2, D3ZI76); 1-acylglycerol-3-phosphate O-acyltransferase 1

## Metabolites
CDP-DG(18:1(9Z)/18:1(9Z)); CDP-DG(18:1(9Z)/22:5(4Z,7Z,10Z,13Z,16Z)); CL(18:1(9Z)/18:1(9Z)/18:1(9Z)/22:5(4Z,7Z,10Z,13Z,16Z)); Coenzyme A; Cytidine monophosphate; Cytidine triphosphate; Dihydroxyacetone phosphate; Glycerol 3-phosphate; Hydrogen Ion; LPA(18:1(9Z)/0:0); NAD; NADH; Oleoyl-CoA; PA(18:1(9Z)/18:1(9Z)); PG(18:1(9Z)/18:1(9Z)); PGP(18:1(9Z)/18:1(9Z)); Phosphate; Pyrophosphate; Water